One subsystem of AGORA2 Escherichia coli H736, a genome-scale metabolic model of Escherichia coli H736, version 2.01: 19 reactions and 25 genes.

1. L-aspartate oxidase, EC 1.4.3.16
   L-aspartate + Water + O2 -> Hydrogen peroxide + Ammonium + Oxaloacetate  (cytosol)
   Genes: WP_001094491.1 or ECHG_RS08525

2. L-aspartate oxidase, EC 1.4.3.16
   L-aspartate + Fumarate -> proton + Iminoaspartate + Succinate  (cytosol)

3. quinolinate synthase, EC 4.1.99.-
   Dihydroxyacetone phosphate + Iminoaspartate -> 2 Water + hydrogenphosphate + quinolinate(2-)  (cytosol)
   Genes: 656414.3.929.peg

4. Nicotinate-Nucleotide Diphosphorylase (Carboxylating), EC 2.4.2.19
   2 proton + 5-Phospho-alpha-D-ribose 1-diphosphate + quinolinate(2-) -> Carbon dioxide + Nicotinate D-ribonucleotide + Diphosphate  (cytosol)
   Genes: 656414.3.232.peg

5. Nicotinate-Nucleotide Adenylyltransferase, EC 2.7.7.1, 2.7.7.18
   ATP + proton + Nicotinate D-ribonucleotide -> Deamino-NAD+ + Diphosphate  (cytosol)
   Genes: 656414.3.820.peg

6. NAD synthase (nh3), EC 6.3.1.5, 6.3.5.1
   ATP + Deamino-NAD+ + Ammonium -> AMP + proton + Nicotinamide adenine dinucleotide + Diphosphate  (cytosol)
   Genes: 656414.3.2062.peg

7. NAD Synthase (Glutamine-Hydrolysing), EC 6.3.5.1
   ATP + Deamino-NAD+ + L-glutamine + Water -> AMP + L-glutamate + proton + Nicotinamide adenine dinucleotide + Diphosphate  (cytosol)
   Genes: WP_000970102.1

8. Nicotinate-nucleotide dimethylbenzimidazole phosphoribosyltransferase, EC 2.4.2.21
   5,6-Dimethylbenzimidazole + Nicotinate D-ribonucleotide -> N1-(5-Phospho-alpha-D-ribosyl)-5,6-dimethylbenzimidazole + proton + Nicotinate  (cytosol)
   Genes: WP_001193786.1 or ECHG_RS11280

9. NAPRTase, EC 2.4.2.11
   proton + Nicotinate + 5-Phospho-alpha-D-ribose 1-diphosphate -> Nicotinate D-ribonucleotide + Diphosphate  (cytosol)
   Genes: ECHG_RS16485 or WP_001307697.1

10. Nicotinate D-Ribonucleotide Phosphohydrolase, EC 3.1.3.-, 3.1.3.5
   Water + Nicotinate D-ribonucleotide -> Nicotinate D-ribonucleoside + hydrogenphosphate  (cytosol)
   Genes: ECHG_RS18690

11. nucleotide phosphatase, EC 2.4.2.1
   proton + Nicotinate + alpha-D-Ribose 1-phosphate <-> Nicotinate D-ribonucleoside + hydrogenphosphate  (cytosol)
   Genes: ECHG_RS21280 or (WP_000224879.1 or WP_000084573.1)

12. L-aspartate oxidase, EC 1.4.3.16
   L-aspartate + O2 -> Hydrogen peroxide + proton + Iminoaspartate  (cytosol)
   Genes: 656414.3.2948.peg

13. NAD Kinase, EC 2.7.1.23
   ATP + Nicotinamide adenine dinucleotide -> ADP + proton + Nicotinamide adenine dinucleotide phosphate  (cytosol)
   Genes: ECHG_RS07950

14. NAD kinase (dTTP), EC 2.7.1.23
   dTTP + Nicotinamide adenine dinucleotide -> dTDP + proton + Nicotinamide adenine dinucleotide phosphate  (cytosol)
   Genes: ECHG_RS07950

15. nicotinamide-nucleotide adenylyltransferase, EC 2.7.7.1, 2.7.7.18
   ATP + proton + NMN -> Nicotinamide adenine dinucleotide + Diphosphate  (cytosol)
   Genes: ECHG_RS21250 or ECHG_RS18035

16. NMN phosphatase, EC 3.1.3.2
   ADP + proton + NMN -> ATP + N-Ribosylnicotinamide  (cytosol)
   Genes: ECHG_RS21250 or ECHG_RS21075

17. Purine-Nucleoside Phosphorylase, EC 2.4.2.-, 2.4.2.1
   hydrogenphosphate + N-Ribosylnicotinamide <-> proton + Nicotinamide + alpha-D-Ribose 1-phosphate  (cytosol)
   Genes: ECHG_RS21280 or (WP_000084573.1 or WP_000224879.1)

18. nicotinamidase, EC 3.5.1.19
   Water + Nicotinamide -> Nicotinate + Ammonium  (cytosol)
   Genes: ECHG_RS12400

19. NAD(P) transhydrogenase (B-specific), EC 1.6.1.1
   Nicotinamide adenine dinucleotide + Nicotinamide adenine dinucleotide phosphate - reduced <-> Nicotinamide adenine dinucleotide - reduced + Nicotinamide adenine dinucleotide phosphate  (cytosol)
   Genes: (ECHG_RS01570 or WP_001120810.1) or (ECHG_RS13210 or WP_000014036.1)

Genes: WP_001094491.1, ECHG_RS08525, 656414.3.2948.peg, ECHG_RS07950, 656414.3.2062.peg, WP_000970102.1, ECHG_RS16485, WP_001307697.1, ECHG_RS21250, ECHG_RS18035, ECHG_RS21075, ECHG_RS12400, 656414.3.820.peg, WP_001193786.1, ECHG_RS11280, 656414.3.232.peg, ECHG_RS21280, WP_000224879.1, WP_000084573.1, ECHG_RS18690, 656414.3.929.peg, ECHG_RS01570, WP_001120810.1, ECHG_RS13210, WP_000014036.1

Subsystem: NAD metabolism